glyphosate degradation III in Phenylobacterium zucineum
Subsystem of Phenylobacterium-zucineum (paromita98/RECONSTRUCTION-OF-GENOME-SCALE-METABOLIC-MODEL), a genome-scale metabolic model of Phenylobacterium zucineum. It holds 4 reactions.

1. AMP:diphosphate phospho-D-ribosyltransferase (rxn00139_c0), EC 2.4.2.8
   Adenine + PRPP → H+ + AMP + PPi  (cytosol)
   KEGG R00190; MetaNetX MNXR95482

2. GMP:diphosphate 5-phospho-alpha-D-ribosyltransferase (rxn00915_c0), EC 2.4.2.8
   PRPP + Guanine → H+ + PPi + GMP  (cytosol)
   KEGG R01229; MetaNetX MNXR100409

3. 1-(5'-Phosphoribosyl)-5-amino-4-imidazolecarboxamide:pyrophosphate phosphoribosyltransferase (rxn03039_c0), EC 2.4.2.7
   PRPP + 5-Amino-4-imidazolecarboxyamide → H+ + PPi + AICAR  (cytosol)
   KEGG R04378; MetaNetX MNXR95483

4. adenine phosphoribosyltransferase (rxn12778_c0), EC 2.4.2.7
   H+ + PPi + AICAR ⇌ PRPP + C04051  (cytosol)
   KEGG R04378; MetaNetX MNXR95483